GCF_015550705.1 (pascalaldo/bigg_models_data): Alternate Carbon and Nitrogen source, Dipeptide Metabolism
Organism: an organism or community that the file does not name
5 reactions and 1 gene.
The model file names no subsystems; reactions are grouped by the subsystem or pathway that their identifiers have in BiGG, VMH, KEGG or MetaCyc, so a group may be only a fragment of its pathway.

1. Beta Alaninamide amidohydrolase (BALAMDAH)
   Beta Alaninamide + H2O => Beta-Alanine + Ammonium  (cytosol)
   Genes: CLOINNGCF_015550705_06145

2. Beta alanine L alanine dipeptidase (DALAALAD)
   Beta alanylL alanine + H2O => D-Alanine + L-Alanine  (cytosol)
   Genes: CLOINNGCF_015550705_06145

3. Beta alanine beta alanine dipeptidase (DALADALAD)
   Beta alanyl beta alanine + H2O => 2 D-Alanine  (cytosol)
   Genes: CLOINNGCF_015550705_06145

4. Beta alanine L glycine dipeptidase (DALAGLYD)
   Beta alanylL glycine + H2O => D-Alanine + Glycine  (cytosol)
   Genes: CLOINNGCF_015550705_06145

5. Beta alanine L leucine dipeptidase (DALALEUD)
   Beta alanylL leucine + H2O => D-Alanine + L-Leucine  (cytosol)
   Genes: CLOINNGCF_015550705_06145